One subsystem of Achromobacter xylosoxidans GCA_027529805.1 (cristalzucsd/Achromobacter_xylosoxidans), a genome-scale metabolic model of Achromobacter xylosoxidans: 260 reactions and 219 genes (part 2 of 3).
The model file names no subsystems; reactions are grouped by the subsystem or pathway that their identifiers have in BiGG, VMH, KEGG or MetaCyc, so a group may be only a fragment of its pathway.

- ATP [cytoplasm] + H2O [cytoplasm] + Phosphatidylglycerol (dioctadec-11-enoyl, n-C18:1) [cytoplasm] -> H+ [cytoplasm] + ADP [cytoplasm] + Phosphate [cytoplasm] + Phosphatidylglycerol (dioctadec-11-enoyl, n-C18:1) [periplasm]. Phosphatidylglycerol transport via ABC system (n-C18:1, periplasm), encoded by G_MCZ8440891__46__1 [MCZ8440891.1]. MetaNetX MNXR102524.
- Phosphatidylglycerophosphate (ditetradec-7-enoyl, n-C14:1) [cytoplasm] + ATP [cytoplasm] + H2O [cytoplasm] -> H+ [cytoplasm] + ADP [cytoplasm] + Phosphate [cytoplasm] + Phosphatidylglycerophosphate (ditetradec-7-enoyl, n-C14:1) [periplasm]. Phosphatidylglycerophosphate transport via ABC system (n-C14:1, periplasm), encoded by G_MCZ8440891__46__1 [MCZ8440891.1]. MetaNetX MNXR102552.
- ATP [cytoplasm] + Phosphatidylglycerophosphate (dihexadecanoyl, n-C16:0) [cytoplasm] + H2O [cytoplasm] -> H+ [cytoplasm] + Phosphatidylglycerophosphate (dihexadecanoyl, n-C16:0) [periplasm] + ADP [cytoplasm] + Phosphate [cytoplasm]. Phosphatidylglycerophosphate transport via ABC system (n-C16:0, periplasm), encoded by G_MCZ8440891__46__1 [MCZ8440891.1]. MetaNetX MNXR102553.
- ATP [cytoplasm] + H2O [cytoplasm] + Phosphatidylglycerophosphate (dioctadecanoyl, n-C18:0) [cytoplasm] -> H+ [cytoplasm] + ADP [cytoplasm] + Phosphate [cytoplasm] + Phosphatidylglycerophosphate (dioctadecanoyl, n-C18:0) [periplasm]. Phosphatidylglycerophosphate transport via ABC system (n-C18:0, periplasm), encoded by G_MCZ8438012__46__1 [MCZ8438012.1]. MetaNetX MNXR102555.
- 1,2-ditetradecanoyl-sn-glycerol 3-phosphate [cytoplasm] + ATP [cytoplasm] + H2O [cytoplasm] -> H+ [cytoplasm] + ADP [cytoplasm] + Phosphate [cytoplasm] + 1,2-ditetradecanoyl-sn-glycerol 3-phosphate [periplasm]. Phosphatidate transport via ABC system (n-C14:0, periplasm), encoded by G_MCZ8440891__46__1 [MCZ8440891.1]. MetaNetX MNXR102305.
- Phosphatidylglycerol (didodecanoyl, n-C12:0) [cytoplasm] + ATP [cytoplasm] + H2O [cytoplasm] -> H+ [cytoplasm] + ADP [cytoplasm] + Phosphate [cytoplasm] + Phosphatidylglycerol (didodecanoyl, n-C12:0) [periplasm]. Phosphatidylglycerol transport via ABC system (n-C12:0, periplasm), encoded by G_MCZ8440891__46__1 [MCZ8440891.1]. MetaNetX MNXR102516.
- ATP [cytoplasm] + H2O [cytoplasm] + Phosphatidylethanolamine (ditetradecanoyl, n-C14:0) [cytoplasm] -> H+ [cytoplasm] + Phosphatidylethanolamine (ditetradecanoyl, n-C14:0) [periplasm] + ADP [cytoplasm] + Phosphate [cytoplasm]. Phosphatidylethanolamine transport via ABC system (n-C14:0, periplasm), encoded by G_MCZ8440891__46__1 [MCZ8440891.1]. MetaNetX MNXR102442.
- 1,2-ditetradec-7-enoyl-sn-glycerol 3-phosphate [cytoplasm] + ATP [cytoplasm] + H2O [cytoplasm] -> H+ [cytoplasm] + ADP [cytoplasm] + Phosphate [cytoplasm] + 1,2-ditetradec-7-enoyl-sn-glycerol 3-phosphate [periplasm]. Phosphatidate transport via ABC system (n-C14:1, periplasm), encoded by G_MCZ8440891__46__1 [MCZ8440891.1]. MetaNetX MNXR102306.
- ATP [cytoplasm] + 1,2-dihexadec-9-enoyl-sn-glycerol 3-phosphate [cytoplasm] + H2O [cytoplasm] -> H+ [cytoplasm] + ADP [cytoplasm] + Phosphate [cytoplasm] + 1,2-dihexadec-9-enoyl-sn-glycerol 3-phosphate [periplasm]. Phosphatidate transport via ABC system (n-C16:1, periplasm), encoded by G_MCZ8440891__46__1 [MCZ8440891.1]. MetaNetX MNXR102308.
- ATP [cytoplasm] + H2O [cytoplasm] + 1,2-dioctadecanoyl-sn-glycerol 3-phosphate [cytoplasm] -> H+ [cytoplasm] + ADP [cytoplasm] + Phosphate [cytoplasm] + 1,2-dioctadecanoyl-sn-glycerol 3-phosphate [periplasm]. Phosphatidate transport via ABC system (n-C18:0, periplasm), encoded by G_MCZ8440891__46__1 [MCZ8440891.1]. MetaNetX MNXR102309.
- ATP [cytoplasm] + Phosphatidylethanolamine (didodecanoyl, n-C12:0) [cytoplasm] + H2O [cytoplasm] -> H+ [cytoplasm] + Phosphatidylethanolamine (didodecanoyl, n-C12:0) [periplasm] + ADP [cytoplasm] + Phosphate [cytoplasm]. Phosphatidylethanolamine transport via ABC system (n-C12:0, periplasm), encoded by G_MCZ8440891__46__1 [MCZ8440891.1]. MetaNetX MNXR102441.
- ATP [cytoplasm] + H2O [cytoplasm] + Phosphatidylethanolamine (dioctadecanoyl, n-C18:0) [cytoplasm] -> H+ [cytoplasm] + ADP [cytoplasm] + Phosphate [cytoplasm] + Phosphatidylethanolamine (dioctadecanoyl, n-C18:0) [periplasm]. Phosphatidylethanolamine transport via ABC system (n-C18:0, periplasm), encoded by G_MCZ8440891__46__1 [MCZ8440891.1]. MetaNetX MNXR102450.
- ATP [cytoplasm] + Phosphatidylethanolamine (dioctadec-11-enoyl, n-C18:1) [cytoplasm] + H2O [cytoplasm] -> H+ [cytoplasm] + ADP [cytoplasm] + Phosphate [cytoplasm] + Phosphatidylethanolamine (dioctadec-11-enoyl, n-C18:1) [periplasm]. Phosphatidylethanolamine transport via ABC system (n-C18:1, periplasm), encoded by G_MCZ8440891__46__1 [MCZ8440891.1]. MetaNetX MNXR102459.
- Fused thiol:disulfide interchange protein (reduced) [cytoplasm] + Periplasmic disulfide isomerase/thiol-disulphide oxidase (oxidized) [periplasm] -> Fused thiol:disulfide interchange protein (oxidized) [cytoplasm] + Periplasmic disulfide isomerase/thiol-disulphide oxidase (reduced) [periplasm]. Thiol:disulfide reductase (DsbG), encoded by G_MCZ8437966__46__1 [MCZ8437966.1] or G_MCZ8439705__46__1 [MCZ8439705.1]. MetaNetX MNXR104765.
- Sodium [periplasm] + L-Alanine [periplasm] -> L-Alanine [cytoplasm] + Sodium [cytoplasm]. L-alanine transport in via sodium symport (periplasm), no gene assigned. Rhea 29286, 29283; MetaNetX MNXR95692.
- 2 H+ [periplasm] + D-Malate [periplasm] -> 2 H+ [cytoplasm] + D-Malate [cytoplasm]. D-Malate transport via proton symport (2 H) (periplasm), encoded by G_MCZ8442429__46__1 [MCZ8442429.1]. Rhea 28715, 28716; MetaNetX MNXR101340.
- H+ [periplasm] + Fructoselysine [periplasm] -> H+ [cytoplasm] + Fructoselysine [cytoplasm]. Fructoselysine transport via proton symport (periplasm), encoded by G_MCZ8442042__46__1 [MCZ8442042.1]. MetaNetX MNXR99656.
- H+ [periplasm] + Psicoselysine [periplasm] -> H+ [cytoplasm] + Psicoselysine [cytoplasm]. Psicoselysine transport via proton symport (periplasm), encoded by G_MCZ8442042__46__1 [MCZ8442042.1]. MetaNetX MNXR103227.
- Methanol [periplasm] <-> Methanol [cytoplasm]. Methanol reversible transport via diffusion (periplasm), spontaneous (no gene). Rhea 34873, 34872; MetaNetX MNXR101464.
- Ethanol [periplasm] <-> Ethanol [cytoplasm]. Ethanol reversible transport via diffusion (periplasm), spontaneous (no gene). Rhea 35269, 35267; MetaNetX MNXR97980.
- Dimethyl sulfoxide [periplasm] <-> Dimethyl sulfoxide [cytoplasm]. Dimethyl sulfoxide transport via diffusion (periplasm), spontaneous (no gene). Rhea 29700, 29701; MetaNetX MNXR97533.
- Pyridoxal [periplasm] -> Pyridoxal [cytoplasm]. Pyridoxal import, no gene assigned. Rhea 28462, 28465; MetaNetX MNXR103370.
- Sodium [periplasm] + 2,3-Dioxo-L-gulonate [periplasm] -> 2,3-Dioxo-L-gulonate [cytoplasm] + Sodium [cytoplasm]. Na+/ 2,3-Dioxo-L-gulonate symport (periplasm), encoded by G_MCZ8441806__46__1 [MCZ8441806.1] and G_MCZ8441807__46__1 [MCZ8441807.1].
- L-Tryptophan [cytoplasm] -> L-Tryptophan [periplasm]. L-tryptophan transport out (periplasm), encoded by G_MCZ8440966__46__1 [MCZ8440966.1].
- L-Tyrosine [cytoplasm] -> L-Tyrosine [periplasm]. L-tyrosine transport out (periplasm), encoded by G_MCZ8440966__46__1 [MCZ8440966.1].
- L-Phenylalanine [cytoplasm] -> L-Phenylalanine [periplasm]. L-phenylalanine transport out (periplasm), encoded by G_MCZ8440966__46__1 [MCZ8440966.1].
- Quinate [periplasm] <-> Quinate [cytoplasm]. Quinate transport (periplasm), no gene assigned. Rhea 35197, 35195; MetaNetX MNXR103397.
- L Cystine [cytoplasm] -> L Cystine [periplasm]. Cystine efflux transport, encoded by G_MCZ8440051__46__1 [MCZ8440051.1].
- H+ [periplasm] + 4-Hydroxybenzoate [cytoplasm] -> H+ [cytoplasm] + 4-Hydroxybenzoate [periplasm]. 4-hydroxybenzoate transport out via antiporter, encoded by G_MCZ8438736__46__1 [MCZ8438736.1].
- H+ [periplasm] + L-Isoleucine [periplasm] -> H+ [cytoplasm] + L-Isoleucine [cytoplasm]. L-isoleucine reversible transport via proton symport (periplasm), no gene assigned. MetaNetX MNXR100822.
- H+ [periplasm] + 1-O-methyl-Beta-D-glucuronate [periplasm] -> 1-O-methyl-Beta-D-glucuronate [cytoplasm] + H+ [cytoplasm]. 1-O-methyl-Beta-D-glucuronate transport via proton symport (periplasm), no gene assigned.
- Cu+ [cytoplasm] -> Cu+ [periplasm]. Copper transport out via permease (no H+), encoded by G_MCZ8439118__46__1 [MCZ8439118.1] or G_MCZ8441377__46__1 [MCZ8441377.1] or G_MCZ8442482__46__1 [MCZ8442482.1] or G_MCZ8441377__46__1 [MCZ8441377.1] or G_MCZ8442465__46__1 [MCZ8442465.1] or G_MCZ8437757__46__1 [MCZ8437757.1] or G_MCZ8437757__46__1 [MCZ8437757.1].
- H+ [periplasm] + Urate [periplasm] -> H+ [cytoplasm] + Urate [cytoplasm]. Uric acid transporter, encoded by G_MCZ8442210__46__1 [MCZ8442210.1] or G_MCZ8438228__46__1 [MCZ8438228.1].
- L-Valine [periplasm] + H+ [periplasm] -> H+ [cytoplasm] + L-Valine [cytoplasm]. L-valine reversible transport via proton symport (periplasm), no gene assigned. MetaNetX MNXR105188.
- (S)-Propane-1,2-diol [periplasm] <-> (S)-Propane-1,2-diol [cytoplasm]. (S)-Propane-1,2-diol facilitated transport (periplasm), no gene assigned. MetaNetX MNXR94684.
- Fumarate [periplasm] + 3 H+ [periplasm] -> 3 H+ [cytoplasm] + Fumarate [cytoplasm]. Fumarate transport via proton symport (3 H) (periplasm), no gene assigned. MetaNetX MNXR99712.
- 2-tetradec-7-enoyl-sn-glycerol 3-phosphate [periplasm] -> 2-tetradec-7-enoyl-sn-glycerol 3-phosphate [cytoplasm]. 2-Acyl-sn-glycero-3-phosphatidate (n-C14:1) transporter via facilitated diffusion (periplasm), encoded by G_MCZ8440138__46__1 [MCZ8440138.1]. MetaNetX MNXR94745.
- 2-octadecanoyl-sn-glycerol 3-phosphate [periplasm] -> 2-octadecanoyl-sn-glycerol 3-phosphate [cytoplasm]. 2-Acyl-sn-glycero-3-phosphatidate (n-C18:0) transporter via facilitated diffusion (periplasm), encoded by G_MCZ8440138__46__1 [MCZ8440138.1]. MetaNetX MNXR94748.
- 2-hexadecanoyl-sn-glycerol 3-phosphate [periplasm] -> 2-hexadecanoyl-sn-glycerol 3-phosphate [cytoplasm]. 2-Acyl-sn-glycero-3-phosphatidate (n-C16:0) transporter via facilitated diffusion (periplasm), encoded by G_MCZ8440138__46__1 [MCZ8440138.1]. MetaNetX MNXR94746.
- 2-tetradecanoyl-sn-glycerol 3-phosphate [periplasm] -> 2-tetradecanoyl-sn-glycerol 3-phosphate [cytoplasm]. 2-Acyl-sn-glycero-3-phosphatidate (n-C14:0) transporter via facilitated diffusion (periplasm), encoded by G_MCZ8440138__46__1 [MCZ8440138.1]. MetaNetX MNXR94744.
- 2-Acyl-sn-glycero-3-phosphoethanolamine (n-C18:1) [periplasm] -> 2-Acyl-sn-glycero-3-phosphoethanolamine (n-C18:1) [cytoplasm]. 2-Acyl-sn-glycero-3-phosphoethanolamine (n-C18:1) transporter via facilitated diffusion (periplasm), encoded by G_MCZ8440138__46__1 [MCZ8440138.1]. MetaNetX MNXR94756.
- 2-Acyl-sn-glycero-3-phosphoglycerol (n-C12:0) [periplasm] -> 2-Acyl-sn-glycero-3-phosphoglycerol (n-C12:0) [cytoplasm]. 2-Acyl-sn-glycero-3-phosphoglycerol (n-C12:0) transporter via facilitated diffusion (periplasm), encoded by G_MCZ8440138__46__1 [MCZ8440138.1]. MetaNetX MNXR94764.
- 2-octadec-11-enoyl-sn-glycerol 3-phosphate [periplasm] -> 2-octadec-11-enoyl-sn-glycerol 3-phosphate [cytoplasm]. 2-Acyl-sn-glycero-3-phosphatidate (n-C18:1) transporter via facilitated diffusion (periplasm), encoded by G_MCZ8440138__46__1 [MCZ8440138.1]. MetaNetX MNXR94749.
- 2-hexadec-9-enoyl-sn-glycerol 3-phosphate [periplasm] -> 2-hexadec-9-enoyl-sn-glycerol 3-phosphate [cytoplasm]. 2-Acyl-sn-glycero-3-phosphatidate (n-C16:1) transporter via facilitated diffusion (periplasm), encoded by G_MCZ8440138__46__1 [MCZ8440138.1]. MetaNetX MNXR94747.
- 2-Acyl-sn-glycero-3-phosphoethanolamine (n-C16:1) [periplasm] -> 2-Acyl-sn-glycero-3-phosphoethanolamine (n-C16:1) [cytoplasm]. 2-Acyl-sn-glycero-3-phosphoethanolamine (n-C16:1) transporter via facilitated diffusion (periplasm), encoded by G_MCZ8440138__46__1 [MCZ8440138.1]. MetaNetX MNXR94754.
- 2-Acyl-sn-glycero-3-phosphoethanolamine (n-C14:1) [periplasm] -> 2-Acyl-sn-glycero-3-phosphoethanolamine (n-C14:1) [cytoplasm]. 2-Acyl-sn-glycero-3-phosphoethanolamine (n-C14:1) transporter via facilitated diffusion (periplasm), encoded by G_MCZ8440138__46__1 [MCZ8440138.1]. MetaNetX MNXR94752.
- 2-Acyl-sn-glycero-3-phosphoethanolamine (n-C18:0) [periplasm] -> 2-Acyl-sn-glycero-3-phosphoethanolamine (n-C18:0) [cytoplasm]. 2-Acyl-sn-glycero-3-phosphoethanolamine (n-C18:0) transporter via facilitated diffusion (periplasm), encoded by G_MCZ8440138__46__1 [MCZ8440138.1]. MetaNetX MNXR94755.
- 2-Acyl-sn-glycero-3-phosphoethanolamine (n-C16:0) [periplasm] -> 2-Acyl-sn-glycero-3-phosphoethanolamine (n-C16:0) [cytoplasm]. 2-Acyl-sn-glycero-3-phosphoethanolamine (n-C16:0) transporter via facilitated diffusion (periplasm), encoded by G_MCZ8440138__46__1 [MCZ8440138.1]. MetaNetX MNXR94753.
- 2-Acyl-sn-glycero-3-phosphoethanolamine (n-C14:0) [periplasm] -> 2-Acyl-sn-glycero-3-phosphoethanolamine (n-C14:0) [cytoplasm]. 2-Acyl-sn-glycero-3-phosphoethanolamine (n-C14:0) transporter via facilitated diffusion (periplasm), encoded by G_MCZ8440138__46__1 [MCZ8440138.1]. MetaNetX MNXR94751.
- 2-Acyl-sn-glycero-3-phosphoglycerol (n-C16:0) [periplasm] -> 2-Acyl-sn-glycero-3-phosphoglycerol (n-C16:0) [cytoplasm]. 2-Acyl-sn-glycero-3-phosphoglycerol (n-C16:0) transporter via facilitated diffusion (periplasm), encoded by G_MCZ8440138__46__1 [MCZ8440138.1]. MetaNetX MNXR94767.
- 2-Acyl-sn-glycero-3-phosphoglycerol (n-C14:0) [periplasm] -> 2-Acyl-sn-glycero-3-phosphoglycerol (n-C14:0) [cytoplasm]. 2-Acyl-sn-glycero-3-phosphoglycerol (n-C14:0) transporter via facilitated diffusion (periplasm), encoded by G_MCZ8440138__46__1 [MCZ8440138.1]. MetaNetX MNXR94765.
- 2-Acyl-sn-glycero-3-phosphoglycerol (n-C18:1) [periplasm] -> 2-Acyl-sn-glycero-3-phosphoglycerol (n-C18:1) [cytoplasm]. 2-Acyl-sn-glycero-3-phosphoglycerol (n-C18:1) transporter via facilitated diffusion (periplasm), encoded by G_MCZ8440138__46__1 [MCZ8440138.1]. MetaNetX MNXR94770.
- 2-Acyl-sn-glycero-3-phosphoglycerol (n-C16:1) [periplasm] -> 2-Acyl-sn-glycero-3-phosphoglycerol (n-C16:1) [cytoplasm]. 2-Acyl-sn-glycero-3-phosphoglycerol (n-C16:1) transporter via facilitated diffusion (periplasm), encoded by G_MCZ8440138__46__1 [MCZ8440138.1]. MetaNetX MNXR94768.
- 2-Acyl-sn-glycero-3-phosphoglycerol (n-C14:1) [periplasm] -> 2-Acyl-sn-glycero-3-phosphoglycerol (n-C14:1) [cytoplasm]. 2-Acyl-sn-glycero-3-phosphoglycerol (n-C14:1) transporter via facilitated diffusion (periplasm), encoded by G_MCZ8440138__46__1 [MCZ8440138.1]. MetaNetX MNXR94766.
- 2-Acyl-sn-glycero-3-phosphoglycerol (n-C18:0) [periplasm] -> 2-Acyl-sn-glycero-3-phosphoglycerol (n-C18:0) [cytoplasm]. 2-Acyl-sn-glycero-3-phosphoglycerol (n-C18:0) transporter via facilitated diffusion (periplasm), encoded by G_MCZ8440138__46__1 [MCZ8440138.1]. MetaNetX MNXR94769.
- 2-dodecanoyl-sn-glycerol 3-phosphate [periplasm] -> 2-dodecanoyl-sn-glycerol 3-phosphate [cytoplasm]. 2-Acyl-sn-glycero-3-phosphatidate (n-C12:0) transporter via facilitated diffusion (periplasm), encoded by G_MCZ8440138__46__1 [MCZ8440138.1]. MetaNetX MNXR94743.
- 2-Acyl-sn-glycero-3-phosphoethanolamine (n-C12:0) [periplasm] -> 2-Acyl-sn-glycero-3-phosphoethanolamine (n-C12:0) [cytoplasm]. 2-Acyl-sn-glycero-3-phosphoethanolamine (n-C12:0) transporter via facilitated diffusion (periplasm), encoded by G_MCZ8440138__46__1 [MCZ8440138.1]. MetaNetX MNXR94750.
- H+ [periplasm] + Xanthosine [periplasm] <-> H+ [cytoplasm] + Xanthosine [cytoplasm]. Xanthosine transport via proton symport (periplasm), encoded by G_MCZ8439548__46__1 [MCZ8439548.1]. Rhea 28940, 28942; MetaNetX MNXR105246.
- H+ [periplasm] + L-Galactonate [periplasm] -> H+ [cytoplasm] + L-Galactonate [cytoplasm]. L-galactonate transport via proton symport (periplasm), encoded by G_MCZ8438220__46__1 [MCZ8438220.1]. Rhea 28823, 28824; MetaNetX MNXR99958.
- H+ [periplasm] + D-Galactonate [periplasm] -> H+ [cytoplasm] + D-Galactonate [cytoplasm]. D-galactonate transport via proton symport (periplasm), encoded by G_MCZ8438220__46__1 [MCZ8438220.1]. Rhea 29836, 29838; MetaNetX MNXR99960.
- H+ [periplasm] + D-Glucarate [periplasm] <-> H+ [cytoplasm] + D-Glucarate [cytoplasm]. D-glucarate transport via proton symport, reversible (periplasm), encoded by G_MCZ8438220__46__1 [MCZ8438220.1]. MetaNetX MNXR100221.
- H+ [periplasm] + (R)-Glycerate [periplasm] <-> H+ [cytoplasm] + (R)-Glycerate [cytoplasm]. D-glycerate transport via proton symport, reversible (periplasm), encoded by G_MCZ8438220__46__1 [MCZ8438220.1] or G_MCZ8438220__46__1 [MCZ8438220.1]. MetaNetX MNXR100322.
- H+ [periplasm] + D-Galactarate [periplasm] <-> H+ [cytoplasm] + D-Galactarate [cytoplasm]. D-galactarte transport via proton symport, reversible (periplasm), encoded by G_MCZ8438220__46__1 [MCZ8438220.1]. MetaNetX MNXR99962.
- Phosphoenolpyruvate [cytoplasm] + L-Ascorbate [periplasm] -> L-ascorbate-6-phosphate [cytoplasm] + Pyruvate [cytoplasm]. L-ascorbate transport via PEP:Pyr PTS (periplasm), encoded by G_MCZ8441782__46__1 [MCZ8441782.1]. MetaNetX MNXR138069.
- Phosphoenolpyruvate [cytoplasm] + D-Fructose [periplasm] -> D-Fructose 1-phosphate [cytoplasm] + Pyruvate [cytoplasm]. D-fructose transport via PEP:Pyr PTS (periplasm), encoded by G_MCZ8441782__46__1 [MCZ8441782.1] and G_MCZ8441783__46__1 [MCZ8441783.1]. MetaNetX MNXR99661.
- Phosphoenolpyruvate [cytoplasm] + 2(alpha-D-Mannosyl)-D-glycerate [periplasm] -> 2(alpha-D-Mannosyl-6-phosphate)-D-glycerate [cytoplasm] + Pyruvate [cytoplasm]. 2-O-alpha-mannosyl-D-glycerate transport via PEP:Pyr PTS (periplasm), encoded by G_MCZ8439883__46__1 [MCZ8439883.1] and G_MCZ8441782__46__1 [MCZ8441782.1]. MetaNetX MNXR101394.
- Phosphoenolpyruvate [cytoplasm] + D-Mannitol [periplasm] -> D-Mannitol 1-phosphate [cytoplasm] + Pyruvate [cytoplasm]. Mannitol transport via PEP:Pyr PTS (periplasm), encoded by G_MCZ8441782__46__1 [MCZ8441782.1]. MetaNetX MNXR101677.
- Phosphoenolpyruvate [cytoplasm] + D-Glucose [periplasm] -> D-Glucose 6-phosphate [cytoplasm] + Pyruvate [cytoplasm]. D-glucose transport via PEP:Pyr PTS (periplasm), encoded by G_MCZ8441782__46__1 [MCZ8441782.1]. MetaNetX MNXR100237.
- Phosphoenolpyruvate [cytoplasm] + N-Acetylmuramate [periplasm] -> N-acetylmuramate 6-phosphate [cytoplasm] + Pyruvate [cytoplasm]. N-acetylmuramate transport via PEP:Pyr PTS (periplasm), encoded by G_MCZ8441782__46__1 [MCZ8441782.1]. MetaNetX MNXR95278.
- D-Mannose [periplasm] + Phosphoenolpyruvate [cytoplasm] -> D-Mannose 6-phosphate [cytoplasm] + Pyruvate [cytoplasm]. D-mannose transport via PEP:Pyr PTS (periplasm), encoded by G_MCZ8441782__46__1 [MCZ8441782.1]. MetaNetX MNXR101401.
- Maltose [periplasm] + Phosphoenolpyruvate [cytoplasm] -> Maltose 6'-phosphate [cytoplasm] + Pyruvate [cytoplasm]. Maltose transport via PEP:Pyr PTS (periplasm), encoded by G_MCZ8441782__46__1 [MCZ8441782.1]. MetaNetX MNXR101363.
- Phosphoenolpyruvate [cytoplasm] + D-Fructose [periplasm] -> D-Fructose 6-phosphate [cytoplasm] + Pyruvate [cytoplasm]. Fructose transport via PEP:Pyr PTS (f6p generating) (periplasm), encoded by G_MCZ8441782__46__1 [MCZ8441782.1]. MetaNetX MNXR99662.
- Phosphoenolpyruvate [cytoplasm] + D-Glucosamine [periplasm] -> D-Glucosamine 6-phosphate [cytoplasm] + Pyruvate [cytoplasm]. D-glucosamine transport via PEP:Pyr PTS (periplasm), encoded by G_MCZ8441782__46__1 [MCZ8441782.1]. MetaNetX MNXR100034.
- Phosphoenolpyruvate [cytoplasm] + 2 Deoxy D glucose [periplasm] -> 2 Deoxy D glucose 6 phosphate [cytoplasm] + Pyruvate [cytoplasm]. 2-Deoxy-D-glucose transport via PEP:Pyr PTS (periplasm), encoded by G_MCZ8441782__46__1 [MCZ8441782.1].
- Phosphoenolpyruvate [cytoplasm] + Arbutin [periplasm] -> Arbutin 6-phosphate [cytoplasm] + Pyruvate [cytoplasm]. Arbutin transport via PEP:Pyr PTS (periplasm), encoded by G_MCZ8441782__46__1 [MCZ8441782.1]. Rhea 34944, 34945; MetaNetX MNXR95932.
- 1,4-alpha-D-glucan [periplasm] + ATP [cytoplasm] + H2O [cytoplasm] -> H+ [cytoplasm] + ADP [cytoplasm] + Phosphate [cytoplasm] + 1,4-alpha-D-glucan [cytoplasm]. 1,4-alpha-D-glucan transport via ABC system (periplasm), encoded by G_MCZ8441982__46__1 [MCZ8441982.1] and G_MCZ8441984__46__1 [MCZ8441984.1]. MetaNetX MNXR94693.
- ATP [cytoplasm] + H2O [cytoplasm] + Glycerol 3-phosphate [periplasm] -> H+ [cytoplasm] + Glycerol 3-phosphate [cytoplasm] + ADP [cytoplasm] + Phosphate [cytoplasm]. Sn-Glycerol 3-phosphate transport via ABC system (periplasm) (EC 3.6.3.20), encoded by G_MCZ8441985__46__1 [MCZ8441985.1] and G_MCZ8441982__46__1 [MCZ8441982.1] and G_MCZ8441983__46__1 [MCZ8441983.1] and G_MCZ8441984__46__1 [MCZ8441984.1]. Rhea 21669, 21670; MetaNetX MNXR100320.
- ATP [cytoplasm] + H2O [cytoplasm] + Glycerophosphoglycerol [periplasm] -> Glycerophosphoglycerol [cytoplasm] + H+ [cytoplasm] + ADP [cytoplasm] + Phosphate [cytoplasm]. Sn-glycerol-3-phosphoglycerol transport via ABC system (periplasm), encoded by G_MCZ8441985__46__1 [MCZ8441985.1] and G_MCZ8441982__46__1 [MCZ8441982.1] and G_MCZ8441983__46__1 [MCZ8441983.1] and G_MCZ8441984__46__1 [MCZ8441984.1]. MetaNetX MNXR99885.
- ATP [cytoplasm] + H2O [cytoplasm] + Sn-Glycero-3-phospho-1-inositol [periplasm] -> H+ [cytoplasm] + ADP [cytoplasm] + Phosphate [cytoplasm] + Sn-Glycero-3-phospho-1-inositol [cytoplasm]. Sn-glycerol-3-phosphoethanolamine transport via ABC system (periplasm), encoded by G_MCZ8441985__46__1 [MCZ8441985.1] and G_MCZ8441982__46__1 [MCZ8441982.1] and G_MCZ8441983__46__1 [MCZ8441983.1] and G_MCZ8441984__46__1 [MCZ8441984.1]. MetaNetX MNXR99887.
- ATP [cytoplasm] + H2O [cytoplasm] + Glycerophosphoserine [periplasm] -> Glycerophosphoserine [cytoplasm] + H+ [cytoplasm] + ADP [cytoplasm] + Phosphate [cytoplasm]. Sn-glycerol-3-phosphoserine transport via ABC system (periplasm), encoded by G_MCZ8441985__46__1 [MCZ8441985.1] and G_MCZ8441982__46__1 [MCZ8441982.1] and G_MCZ8441983__46__1 [MCZ8441983.1] and G_MCZ8441984__46__1 [MCZ8441984.1]. MetaNetX MNXR99892.
- ATP [cytoplasm] + Glycerol 2-phosphate [periplasm] + H2O [cytoplasm] -> H+ [cytoplasm] + ADP [cytoplasm] + Phosphate [cytoplasm] + Glycerol 2-phosphate [cytoplasm]. Sn-Glycerol 2-phosphate transport via ABC system (periplasm), encoded by G_MCZ8441985__46__1 [MCZ8441985.1] and G_MCZ8441982__46__1 [MCZ8441982.1] and G_MCZ8441983__46__1 [MCZ8441983.1] and G_MCZ8441984__46__1 [MCZ8441984.1]. Rhea 34761, 34759; MetaNetX MNXR100318.
- Poly-?-1,6-N-acetyl-D-glucosamine [cytoplasm] -> Poly-?-1,6-N-acetyl-D-glucosamine [periplasm]. Transport of poly-?-1,6-N-acetyl-D-glucosamine (poly-?-1,6-N-acetyl-D-glucosamine synthase), encoded by G_MCZ8438818__46__1 [MCZ8438818.1].
- ATP [cytoplasm] + Aerobactin [periplasm] + H2O [cytoplasm] -> H+ [cytoplasm] + ADP [cytoplasm] + Phosphate [cytoplasm] + Aerobactin [cytoplasm]. Aerobactin transport via ABC system (periplasm), encoded by G_MCZ8439260__46__1 [MCZ8439260.1] or G_MCZ8438579__46__1 [MCZ8438579.1]. MetaNetX MNXR95927.
- Methylphosphonic acid [periplasm] + ATP [cytoplasm] + H2O [cytoplasm] -> H+ [cytoplasm] + Methylphosphonic acid [cytoplasm] + ADP [cytoplasm] + Phosphate [cytoplasm]. Methylpshophonic acid abc transporter, encoded by G_MCZ8441631__46__1 [MCZ8441631.1] and G_MCZ8441633__46__1 [MCZ8441633.1] and (G_MCZ8441632__46__1 [MCZ8441632.1] or G_MCZ8441632__46__1 [MCZ8441632.1]).
- Fluoride [cytoplasm] -> Fluoride [periplasm]. F- efflux transport, encoded by G_MCZ8441179__46__1 [MCZ8441179.1].
- H+ [cytoplasm] + Indole [cytoplasm] -> H+ [periplasm] + Indole [periplasm]. Indole transport via proton symport, irreversible (periplasm), encoded by G_MCZ8442108__46__1 [MCZ8442108.1] and G_MCZ8442107__46__1 [MCZ8442107.1] and G_MCZ8440761__46__1 [MCZ8440761.1]. Rhea 29228, 29227; MetaNetX MNXR100835.
- ATP [cytoplasm] + L-Aspartate [periplasm] + H2O [cytoplasm] -> H+ [cytoplasm] + L-Aspartate [cytoplasm] + ADP [cytoplasm] + Phosphate [cytoplasm]. L-aspartate transport via ABC system (periplasm) (EC 3.6.3.21), encoded by (G_MCZ8439584__46__1 [MCZ8439584.1] or G_MCZ8440727__46__1 [MCZ8440727.1] or G_MCZ8441867__46__1 [MCZ8441867.1]) and (G_MCZ8439586__46__1 [MCZ8439586.1] or G_MCZ8440729__46__1 [MCZ8440729.1] or G_MCZ8438648__46__1 [MCZ8438648.1] or G_MCZ8441600__46__1 [MCZ8441600.1] or G_MCZ8438286__46__1 [MCZ8438286.1] or G_MCZ8439908__46__1 [MCZ8439908.1]) and (G_MCZ8439585__46__1 [MCZ8439585.1] or G_MCZ8440728__46__1 [MCZ8440728.1] or G_MCZ8442485__46__1 [MCZ8442485.1] or G_MCZ8441713__46__1 [MCZ8441713.1]) and G_MCZ8439583__46__1 [MCZ8439583.1]. Rhea 29039, 29040; MetaNetX MNXR96103.
- ATP [cytoplasm] + H2O [cytoplasm] + L-Glutamate [periplasm] -> H+ [cytoplasm] + ADP [cytoplasm] + Phosphate [cytoplasm] + L-Glutamate [cytoplasm]. L-glutamate transport via ABC system (periplasm) (EC 3.6.3.21), encoded by G_MCZ8439584__46__1 [MCZ8439584.1] and G_MCZ8439586__46__1 [MCZ8439586.1] and G_MCZ8439585__46__1 [MCZ8439585.1] and G_MCZ8439583__46__1 [MCZ8439583.1]. Rhea 29038, 29035; MetaNetX MNXR100299.
- Sodium [periplasm] + Propionate (n-C3:0) [periplasm] -> Propionate (n-C3:0) [cytoplasm] + Sodium [cytoplasm]. Na+/Propionate symporter (periplasm), encoded by G_MCZ8437407__46__1 [MCZ8437407.1]. MetaNetX MNXR103093.
- L-Histidine [periplasm] + ATP [cytoplasm] + H2O [cytoplasm] -> H+ [cytoplasm] + ADP [cytoplasm] + Phosphate [cytoplasm] + L-Histidine [cytoplasm]. L-histidine transport via ABC system (periplasm) (EC 3.6.3.21), encoded by (G_MCZ8437386__46__1 [MCZ8437386.1] and G_MCZ8439280__46__1 [MCZ8439280.1]) or G_MCZ8439279__46__1 [MCZ8439279.1] or G_MCZ8439281__46__1 [MCZ8439281.1]. Rhea 29893, 29894; MetaNetX MNXR100644.
- Deoxyinosine [periplasm] + H+ [periplasm] -> H+ [cytoplasm] + Deoxyinosine [cytoplasm]. Deoxyinosine transport in via proton symport (periplasm), encoded by G_MCZ8437536__46__1 [MCZ8437536.1]. Rhea 29971, 29972; MetaNetX MNXR97465.
- H+ [periplasm] + 3-(3-hydroxy-phenyl)propionate [periplasm] <-> H+ [cytoplasm] + 3-(3-hydroxy-phenyl)propionate [cytoplasm]. 3-(3-hydroxyphenyl)propionate transport via proton symport, reversible (periplasm), encoded by G_MCZ8441472__46__1 [MCZ8441472.1]. Rhea 28910, 28907; MetaNetX MNXR100696.
- H+ [periplasm] + 3-hydroxycinnamic acid [periplasm] <-> H+ [cytoplasm] + 3-hydroxycinnamic acid [cytoplasm]. 3-hydroxycinnamic acid transport via proton symport, reversible (periplasm), encoded by G_MCZ8441472__46__1 [MCZ8441472.1]. MetaNetX MNXR100570.
- ATP [cytoplasm] + H2O [cytoplasm] + Thiamin [periplasm] -> H+ [cytoplasm] + ADP [cytoplasm] + Phosphate [cytoplasm] + Thiamin [cytoplasm]. Thiamine transport via ABC system (periplasm), encoded by G_MCZ8439561__46__1 [MCZ8439561.1]. MetaNetX MNXR138862.
- ATP [cytoplasm] + Adenosylcobalamin [periplasm] + H2O [cytoplasm] -> Adenosylcobalamin [cytoplasm] + H+ [cytoplasm] + ADP [cytoplasm] + Phosphate [cytoplasm]. Adenosylcobalamin transport via ABC system (periplasm), encoded by G_MCZ8439260__46__1 [MCZ8439260.1] and G_MCZ8439259__46__1 [MCZ8439259.1]. MetaNetX MNXR95471.

Subsystem: Transport, Inner Membrane